Fatty acid biosynthesis in Calothrix sp. PCC 7507
Subsystem of Path2Models BMID000000142188, a genome-scale metabolic model of Calothrix sp. PCC 7507. It holds 44 reactions and 16 genes.
The model assigns no subsystems; reactions are grouped by the KEGG pathway of their KEGG reaction, so a group may be only a fragment of its pathway. Arrows are two-way because the pipeline did not curate directions.

- H(+) + NADH(2-) + (2E)-Octadecenoyl-[acp] ⇌ Octadecanoyl-[acyl-carrier protein] + NAD(+) in the intracellular. R07765 (EC 1.3.1.93), encoded by Cal7507_2628. KEGG R07765.
- Oleoyl-[acyl-carrier protein] + 2 H2O + an oxidized electron acceptor ⇌ Octadecanoyl-[acyl-carrier protein] + AH2 + dioxygen in the intracellular. Acyl-[acyl-carrier-protein],hydrogen-donor:oxygen oxidoreductase (EC 1.14.19.2), encoded by Cal7507_2593 or Cal7507_5210. KEGG R03370.
- H(+) + NADH(2-) + trans-Hexadec-2-enoyl-[acp] ⇌ NAD(+) + palmitoyl-[acyl-carrier protein] in the intracellular. Hexadecanoyl-[acyl-carrier protein]:malonyl-CoA C-acyltransferase(decarboxylating, oxoacyl- and enoyl-reducing) (EC 1.3.1.9, 2.3.1.86), encoded by Cal7507_2628. KEGG R04969.
- CO(2) + 3-Oxostearoyl-[acp] + holo-[acyl-carrier protein] ⇌ carboxyacetyl-[acyl-carrier protein] + palmitoyl-[acyl-carrier protein] in the intracellular. R07762 (EC 2.3.1.179, 2.3.1.199, 2.3.1.41), encoded by Cal7507_4988 or Cal7507_5113. KEGG R07762.
- H(+) + trans-Hexadec-2-enoyl-[acp] + NADPH ⇌ NADP(+) + palmitoyl-[acyl-carrier protein] in the intracellular. Hexadecanoyl-[acyl-carrier protein:malonyl-CoA C-acyltransferase(decarboxylating, oxoacyl- and enoyl-reducing and thioester-hydrolysing) (EC 1.3.1.10, 2.3.1.85), encoded by Cal7507_2628. KEGG R04970.
- H(+) + 3-Oxostearoyl-[acp] + NADPH ⇌ 3-Hydroxyoctadecanoyl-[acp] + NADP(+) in the intracellular. R07763 (EC 1.1.1.100), encoded by Cal7507_0560 or Cal7507_1099 or Cal7507_2447. KEGG R07763.
- H2O + (2E)-Octadecenoyl-[acp] ⇌ 3-Hydroxyoctadecanoyl-[acp] in the intracellular. R07764 (EC 4.2.1.134), encoded by Cal7507_3585. KEGG R07764.
- H(+) + 3-oxopalmitoyl-[acyl-carrier protein] + NADPH ⇌ (3R)-3-Hydroxypalmitoyl-[acyl-carrier protein] + NADP(+) in the intracellular. (3R)-3-Hydroxypalmitoyl-[acyl-carrier-protein]:NADP+ oxidoreductase (EC 1.1.1.100, 2.3.1.85, 2.3.1.86), encoded by Cal7507_0560 or Cal7507_1099 or Cal7507_2447. KEGG R04543.
- H2O + trans-Hexadec-2-enoyl-[acp] ⇌ (3R)-3-Hydroxypalmitoyl-[acyl-carrier protein] in the intracellular. (3R)-3-Hydroxypalmitoyl-[acyl-carrier-protein] hydro-lyase (EC 2.3.1.85, 2.3.1.86, 4.2.1.59, 4.2.1.61), encoded by Cal7507_3585. KEGG R04544.
- H(+) + 3-Oxotetradecanoyl-[acp] + NADPH ⇌ (3R)-3-Hydroxytetradecanoyl-[acyl-carrier protein] + NADP(+) in the intracellular. (3R)-3-Hydroxytetradecanoyl-[acyl-carrier-protein]:NADP+ oxidoreductase (EC 1.1.1.100, 2.3.1.85, 2.3.1.86), encoded by Cal7507_0560 or Cal7507_1099 or Cal7507_2447. KEGG R04566.
- H2O + trans-Tetradec-2-enoyl-[acp] ⇌ (3R)-3-Hydroxytetradecanoyl-[acyl-carrier protein] in the intracellular. (3R)-3-Hydroxypalmitoyl-[acyl-carrier-protein] hydro-lyase (EC 2.3.1.85, 2.3.1.86, 4.2.1.59, 4.2.1.61), encoded by Cal7507_3585. KEGG R04568.
- H(+) + 3-Oxododecanoyl-[acp] + NADPH ⇌ (R)-3-Hydroxydodecanoyl-[acp] + NADP(+) in the intracellular. (3R)-3-Hydroxydodecanoyl-[acyl-carrier-protein]:NADP+ oxidoreductase (EC 1.1.1.100, 2.3.1.85, 2.3.1.86), encoded by Cal7507_0560 or Cal7507_1099 or Cal7507_2447. KEGG R04964.
- H2O + trans-Dodec-2-enoyl-[acp] ⇌ (R)-3-Hydroxydodecanoyl-[acp] in the intracellular. (3R)-3-Hydroxybutanoyl-[acyl-carrier-protein] hydro-lyase (EC 2.3.1.85, 2.3.1.86, 4.2.1.58, 4.2.1.59, 4.2.1.60, 4.2.1.61), encoded by Cal7507_3585. KEGG R04965.
- H(+) + 3-Oxodecanoyl-[acp] + NADPH ⇌ (3R)-3-Hydroxydecanoyl-[acyl-carrier protein] + NADP(+) in the intracellular. (3R)-3-Hydroxydecanoyl-[acyl-carrier-protein]:NADP+ oxidoreductase (EC 1.1.1.100, 2.3.1.85, 2.3.1.86), encoded by Cal7507_0560 or Cal7507_1099 or Cal7507_2447. KEGG R04534.
- H2O + trans-Dec-2-enoyl-[acp] ⇌ (3R)-3-Hydroxydecanoyl-[acyl-carrier protein] in the intracellular. (3R)-3-Hydroxybutanoyl-[acyl-carrier-protein] hydro-lyase (EC 2.3.1.85, 2.3.1.86, 4.2.1.58, 4.2.1.59, 4.2.1.60, 4.2.1.61), encoded by Cal7507_3585. KEGG R04535.
- H(+) + 3-Oxooctanoyl-[acp] + NADPH ⇌ (3R)-3-Hydroxyoctanoyl-[acyl-carrier protein] + NADP(+) in the intracellular. (3R)-3-Hydroxyoctanoyl-[acyl-carrier-protein]:NADP+ oxidoreductase (EC 1.1.1.100, 2.3.1.85, 2.3.1.86), encoded by Cal7507_0560 or Cal7507_1099 or Cal7507_2447. KEGG R04536.
- H2O + trans-Oct-2-enoyl-[acp] ⇌ (3R)-3-Hydroxyoctanoyl-[acyl-carrier protein] in the intracellular. (3R)-3-Hydroxybutanoyl-[acyl-carrier-protein] hydro-lyase (EC 2.3.1.85, 2.3.1.86, 4.2.1.58, 4.2.1.59, 4.2.1.61), encoded by Cal7507_3585. KEGG R04537.
- H(+) + 3-Oxohexanoyl-[acp] + NADPH ⇌ (R)-3-Hydroxyhexanoyl-[acp] + NADP(+) in the intracellular. (3R)-3-Hydroxyhexanoyl-[acyl-carrier-protein]:NADP+ oxidoreductase (EC 1.1.1.100, 2.3.1.85, 2.3.1.86), encoded by Cal7507_0560 or Cal7507_1099 or Cal7507_2447. KEGG R04953.
- H2O + trans-Hex-2-enoyl-[acp] ⇌ (R)-3-Hydroxyhexanoyl-[acp] in the intracellular. (3R)-3-Hydroxybutanoyl-[acyl-carrier-protein] hydro-lyase (EC 2.3.1.85, 2.3.1.86, 4.2.1.58, 4.2.1.59), encoded by Cal7507_3585. KEGG R04954.
- H(+) + acetoacetyl-[acyl-carrier protein] + NADPH ⇌ NADP(+) + (3R)-3-Hydroxybutanoyl-[acyl-carrier protein] in the intracellular. (3R)-3-Hydroxybutanoyl-[acyl-carrier protein]:NADP+ oxidoreductase (EC 1.1.1.100, 2.3.1.85, 2.3.1.86), encoded by Cal7507_0560 or Cal7507_1099 or Cal7507_2447. KEGG R04533.
- H2O + But-2-enoyl-[acyl-carrier protein] ⇌ (3R)-3-Hydroxybutanoyl-[acyl-carrier protein] in the intracellular. (3R)-3-Hydroxybutanoyl-[acyl-carrier-protein] hydro-lyase (EC 4.2.1.58, 4.2.1.59), encoded by Cal7507_3585. KEGG R04428.
- H(+) + trans-Tetradec-2-enoyl-[acp] + NADPH ⇌ NADP(+) + myristoyl-[acyl-carrier protein] in the intracellular. Tetradecanoyl-[acyl-carrier protein]:malonyl-CoA C-acyltransferase(decarboxylating, oxoacyl- and enoyl-reducing and thioester-hydrolysing) (EC 1.3.1.10, 2.3.1.85), encoded by Cal7507_2628. KEGG R04967.
- CO(2) + 3-oxopalmitoyl-[acyl-carrier protein] + holo-[acyl-carrier protein] ⇌ carboxyacetyl-[acyl-carrier protein] + myristoyl-[acyl-carrier protein] in the intracellular. Tetradecanoyl-[acyl-carrier protein]:malonyl-[acyl-carrier-protein] C-acyltransferase (decarboxylating) (EC 2.3.1.179, 2.3.1.180, 2.3.1.41, 2.3.1.85, 2.3.1.86), encoded by Cal7507_4988 or Cal7507_5113. KEGG R04968.
- acetyl-[acyl-carrier protein] + carboxyacetyl-[acyl-carrier protein] ⇌ acetoacetyl-[acyl-carrier protein] + CO(2) + holo-[acyl-carrier protein] in the intracellular. Acyl-[acyl-carrier-protein]:malonyl-[acyl-carrier-protein] C-acyltransferase (decarboxylating) (EC 2.3.1.179, 2.3.1.180, 2.3.1.41, 2.3.1.85, 2.3.1.86), encoded by Cal7507_3260 or Cal7507_4988 or Cal7507_5113. KEGG R04355.
- CoA + acetyl-[acyl-carrier protein] ⇌ acetyl-CoA(4-) + holo-[acyl-carrier protein] in the intracellular. acetyl-CoA:[acyl-carrier-protein] S-acetyltransferase (EC 2.3.1.179, 2.3.1.180, 2.3.1.38, 2.3.1.41, 2.3.1.85, 2.3.1.86), encoded by Cal7507_3260. KEGG R01624.
- CO(2) + 3-Oxotetradecanoyl-[acp] + holo-[acyl-carrier protein] ⇌ carboxyacetyl-[acyl-carrier protein] + a dodecanoyl-[acp] in the intracellular. dodecanoyl-[acyl-carrier-protein]:malonyl-[acyl-carrier-protein] C-acyltransferase (decarboxylating) (EC 2.3.1.179, 2.3.1.180, 2.3.1.41, 2.3.1.85, 2.3.1.86), encoded by Cal7507_4988 or Cal7507_5113. KEGG R04726.
- H(+) + NADH(2-) + trans-Dodec-2-enoyl-[acp] ⇌ a dodecanoyl-[acp] + NAD(+) in the intracellular. Dodecanoyl-[acyl-carrier protein]:malonyl-CoA C-acyltransferase(decarboxylating, oxoacyl- and enoyl-reducing) (EC 1.3.1.9, 2.3.1.86), encoded by Cal7507_2628. KEGG R04724.
- H(+) + trans-Dodec-2-enoyl-[acp] + NADPH ⇌ NADP(+) + a dodecanoyl-[acp] in the intracellular. Dodecanoyl-[acyl-carrier protein]: malonyl-CoA C-acyltransferase(decarboxylating, oxoacyl- and enoyl-reducing and thioester-hydrolysing) (EC 1.3.1.10, 2.3.1.85), encoded by Cal7507_2628. KEGG R04725.
- H(+) + trans-Dec-2-enoyl-[acp] + NADPH ⇌ decanoyl-[acyl-carrier protein] + NADP(+) in the intracellular. Decanoyl-[acyl-carrier protein]:malonyl-CoA C-acyltransferase(decarboxylating, oxoacyl- and enoyl-reducing and thioester-hydrolysing) (EC 1.3.1.10, 2.3.1.85), encoded by Cal7507_2628. KEGG R04962.
- CO(2) + 3-Oxododecanoyl-[acp] + holo-[acyl-carrier protein] ⇌ decanoyl-[acyl-carrier protein] + carboxyacetyl-[acyl-carrier protein] in the intracellular. Decanoyl-[acyl-carrier protein]:malonyl-[acyl-carrier-protein] C-acyltransferase (decarboxylating) (EC 2.3.1.179, 2.3.1.180, 2.3.1.41, 2.3.1.85, 2.3.1.86), encoded by Cal7507_4988 or Cal7507_5113. KEGG R04963.
- H(+) + NADH(2-) + trans-Dec-2-enoyl-[acp] ⇌ decanoyl-[acyl-carrier protein] + NAD(+) in the intracellular. Decanoyl-[acyl-carrier protein]:malonyl-CoA C-acyltransferase(decarboxylating, oxoacyl- and enoyl-reducing) (EC 1.3.1.9, 2.3.1.86), encoded by Cal7507_2628. KEGG R04961.
- H(+) + NADH(2-) + trans-Tetradec-2-enoyl-[acp] ⇌ myristoyl-[acyl-carrier protein] + NAD(+) in the intracellular. Tetradecanoyl-[acyl-carrier protein]:malonyl-CoA C-acyltransferase(decarboxylating, oxoacyl- and enoyl-reducing) (EC 1.3.1.9, 2.3.1.86), encoded by Cal7507_2628. KEGG R04966.
- H(+) + NADH(2-) + trans-Oct-2-enoyl-[acp] ⇌ NAD(+) + octanoyl-[acyl-carrier protein] in the intracellular. Octanoyl-[acyl-carrier protein]:malonyl-CoA C-acyltransferase(decarboxylating, oxoacyl- and enoyl-reducing) (EC 1.3.1.9, 2.3.1.86), encoded by Cal7507_2628. KEGG R04958.
- H(+) + NADH(2-) + trans-Hex-2-enoyl-[acp] ⇌ Hexanoyl-[acp] + NAD(+) in the intracellular. Hexanoyl-[acyl-carrier protein]:malonyl-CoA C-acyltransferase(decarboxylating, oxoacyl- and enoyl-reducing) (EC 1.3.1.9, 2.3.1.86), encoded by Cal7507_2628. KEGG R04955.
- CO(2) + 3-Oxooctanoyl-[acp] + holo-[acyl-carrier protein] ⇌ carboxyacetyl-[acyl-carrier protein] + Hexanoyl-[acp] in the intracellular. hexanoyl-[acyl-carrier protein]:malonyl-[acyl-carrier-protein] C-acyltransferase (decarboxylating) (EC 2.3.1.179, 2.3.1.180, 2.3.1.41, 2.3.1.85, 2.3.1.86), encoded by Cal7507_4988 or Cal7507_5113. KEGG R04957.
- H(+) + trans-Hex-2-enoyl-[acp] + NADPH ⇌ Hexanoyl-[acp] + NADP(+) in the intracellular. Hexanoyl-[acyl-carrier protein]:oxoacyl- and enoyl-reducing and thioester-hydrolysing) (EC 1.3.1.10, 2.3.1.85), encoded by Cal7507_2628. KEGG R04956.
- H(+) + trans-Oct-2-enoyl-[acp] + NADPH ⇌ NADP(+) + octanoyl-[acyl-carrier protein] in the intracellular. Octanoyl-[acyl-carrier protein]:malonyl-CoA C-acyltransferase(decarboxylating, oxoacyl- and enoyl-reducing and thioester-hydrolysing) (EC 1.3.1.10, 2.3.1.85), encoded by Cal7507_2628. KEGG R04959.
- H(+) + But-2-enoyl-[acyl-carrier protein] + NADPH ⇌ Butyryl-[acp] + NADP(+) in the intracellular. Butyryl-[acyl-carrier protein]:malonyl-CoA C-acyltransferase(decarboxylating, oxoacyl- and enoyl-reducing and thioester-hydrolysing) (EC 1.3.1.10), encoded by Cal7507_2628. KEGG R04430.
- CO(2) + 3-Oxohexanoyl-[acp] + holo-[acyl-carrier protein] ⇌ carboxyacetyl-[acyl-carrier protein] + Butyryl-[acp] in the intracellular. butyryl-[acyl-carrier protein]:malonyl-[acyl-carrier-protein] C-acyltransferase (decarboxylating) (EC 2.3.1.179, 2.3.1.180, 2.3.1.41, 2.3.1.85, 2.3.1.86), encoded by Cal7507_4988 or Cal7507_5113. KEGG R04952.
- H(+) + NADH(2-) + But-2-enoyl-[acyl-carrier protein] ⇌ Butyryl-[acp] + NAD(+) in the intracellular. Butyryl-[acyl-carrier protein]:malonyl-CoA C-acyltransferase(decarboxylating, oxoacyl- and enoyl-reducing) (EC 1.3.1.9, 2.3.1.86), encoded by Cal7507_2628. KEGG R04429.
- CO(2) + 3-Oxodecanoyl-[acp] + holo-[acyl-carrier protein] ⇌ carboxyacetyl-[acyl-carrier protein] + octanoyl-[acyl-carrier protein] in the intracellular. Octanoyl-[acyl-carrier protein]:malonyl-[acyl-carrier-protein] C-acyltransferase (decarboxylating) (EC 2.3.1.179, 2.3.1.180, 2.3.1.41, 2.3.1.85, 2.3.1.86), encoded by Cal7507_4988 or Cal7507_5113. KEGG R04960.
- CoA + carboxyacetyl-[acyl-carrier protein] ⇌ malonyl-CoA(5-) + holo-[acyl-carrier protein] in the intracellular. Malonyl-CoA:[acyl-carrier-protein] S-malonyltransferase (EC 2.3.1.0, 2.3.1.39, 2.3.1.85, 2.3.1.86), encoded by Cal7507_3261. KEGG R01626.
- H(+) + malonyl-CoA(5-) + ADP + phosphate ⇌ acetyl-CoA(4-) + ATP + bicarbonate in the intracellular. Acetyl-CoA:carbon-dioxide ligase (ADP-forming) (EC 6.4.1.2), encoded by Cal7507_0042 or Cal7507_2170 or Cal7507_4577 or Cal7507_5584. KEGG R00742.
- diphosphate(3-) + AMP + palmitoyl-CoA ⇌ palmitate + CoA + ATP in the intracellular. Palmitate:CoA ligase (AMP-forming) (EC 6.2.1.12, 6.2.1.3), encoded by Cal7507_4619. KEGG R01280.

Genes: Cal7507_2628, Cal7507_3585, Cal7507_4988, Cal7507_5113, Cal7507_0560, Cal7507_1099, Cal7507_2447, Cal7507_3260, Cal7507_3261, Cal7507_4619, Cal7507_0042, Cal7507_2170, Cal7507_4577, Cal7507_5584, Cal7507_2593, Cal7507_5210